One subsystem of Lactobacillus plantarum strain RI-393 (Tjmoutinho/Lactobacillus), a genome-scale metabolic model of Lactiplantibacillus plantarum: 11 reactions and 7 genes.
The model file names no subsystems; reactions are grouped by the subsystem or pathway that their identifiers have in BiGG, VMH, KEGG or MetaCyc, so a group may be only a fragment of its pathway.

reaction | equation | compartment | EC | gene rule | PMID
ATP:pantothenate 4'-phosphotransferase | ATP + PAN <=> ADP + H+ + 4-phosphopantothenate | cytosol | 2.7.1.33 | 1590_._620_._peg_._470 or 1590_._620_._peg_._470 | -
(R)-4'-Phosphopantothenate:L-cysteine ligase | CTP + L-Cysteine + 4-phosphopantothenate => PPi + CMP + 2 H+ + (R)-4'-Phosphopantothenoyl-L-cysteine | cytosol | 6.3.2.5 | 1590_._620_._peg_._1952 | -
ATP:pantothenate 4'-phosphotransferase | ATP + N-Pantothenoylcysteine <=> ADP + H+ + (R)-4'-Phosphopantothenoyl-L-cysteine | cytosol | 2.7.1.33 | 1590_._620_._peg_._470 | -
N-[(R)-4'-Phosphopantothenoyl]-L-cysteine carboxy-lyase | H+ + (R)-4'-Phosphopantothenoyl-L-cysteine => CO2 + Phosphopantetheine | cytosol | 4.1.1.36 | 1590_._620_._peg_._1952 and 1590_._620_._peg_._1952 | -
ATP:pantetheine-4'-phosphate adenylyltransferase | ATP + Phosphopantetheine <=> PPi + Dephospho-CoA | cytosol | 2.7.7.3 | 1590_._620_._peg_._2742 | -
ATP:dephospho-CoA 3'-phosphotransferase | ATP + Dephospho-CoA => ADP + CoA + H+ | cytosol | 2.7.1.24 | 1590_._620_._peg_._2305 | -
ATP:pantothenate 4'-phosphotransferase | ATP + Pantetheine <=> ADP + H+ + Phosphopantetheine | cytosol | 2.7.1.33, 2.7.1.34 | 1590_._620_._peg_._470 | -
(R)-4'-Phosphopantothenate:L-cysteine ligase | ATP + L-Cysteine + 4-phosphopantothenate => PPi + AMP + 2 H+ + (R)-4'-Phosphopantothenoyl-L-cysteine | cytosol | 6.3.2.5, 6.3.2.51 | 1590_._620_._peg_._1952 | -
(R)-Pantoate:NADP+ 2-oxidoreductase | NADP + Pantoate <=> NADPH + H+ + 2-Dehydropantoate | cytosol | 1.1.1.169 | (1590_._620_._peg_._1651 or 1590_._620_._peg_._188) or (1590_._620_._peg_._1651 or 1590_._620_._peg_._188) | -
5,10-Methylenetetrahydrofolate:3-methyl-2-oxobutanoate hydroxymethyltransferase | H2O + 3-Methyl-2-oxobutanoate + 5-10-Methylenetetrahydrofolate <=> Tetrahydrofolate + 2-Dehydropantoate | cytosol | 2.1.2.11 | 1590_._620_._peg_._614 | -
CoA:apo-[acyl-carrier-protein] pantetheinephosphotransferase | CoA + apo-ACP => Adenosine 3-5-bisphosphate + ACP | cytosol | 2.7.8.-, 2.7.8.7 | - | -

Genes: 1590_._620_._peg_._1952, 1590_._620_._peg_._2305, 1590_._620_._peg_._2742, 1590_._620_._peg_._470, 1590_._620_._peg_._1651, 1590_._620_._peg_._188, 1590_._620_._peg_._614

Subsystem: Pantothenate and CoA biosynthesis